One subsystem of Path2Models BMID000000142570, a genome-scale metabolic model of Pseudomonas putida (strain DOT-T1E): 17 reactions and 15 genes.
The model assigns no subsystems; reactions are grouped by the KEGG pathway of their KEGG reaction, so a group may be only a fragment of its pathway. Arrows are two-way because the pipeline did not curate directions.

- D-fructofuranose 1,6-bisphosphate(4-) <-> D-glyceraldehyde 3-phosphate + glycerone phosphate in the intracellular. D-fructose-1,6-bisphosphate D-glyceraldehyde-3-phosphate-lyase (glycerone-phosphate-forming) (EC 4.1.2.13), encoded by T1E_1150. KEGG R01068, R01070.
- glycerone phosphate <-> D-glyceraldehyde 3-phosphate in the intracellular. D-glyceraldehyde-3-phosphate aldose-ketose-isomerase (EC 5.3.1.1), encoded by T1E_0642. KEGG R01015.
- D-glyceraldehyde + glycerone phosphate <-> D-fructofuranose 1-phosphate(2-) in the intracellular. D-Fructose 1-phosphate D-glyceraldehyde-3-phosphate-lyase (EC 4.1.2.13), encoded by T1E_1150. KEGG R02568.
- 2 H(+) + Protein histidine + D-fructofuranose 1-phosphate(2-) <-> beta-D-fructofuranose + Protein N(pi)-phospho-L-histidine in the intracellular. Protein-N(pai)-phosphohistidine:sugar N(pai)-phosphotransferase (EC 2.7.1.69), encoded by T1E_3264 or T1E_3267. KEGG R03232.
- H(+) + ADP + D-fructofuranose 1-phosphate(2-) <-> beta-D-fructofuranose + ATP in the intracellular. ATP:D-fructose 1-phosphotransferase (EC 2.7.1.3), encoded by T1E_3264 or T1E_3267. KEGG R00866.
- H(+) + D-fructofuranose 1,6-bisphosphate(4-) + ADP <-> ATP + D-fructofuranose 1-phosphate(2-) in the intracellular. ATP:D-fructose-1-phosphate 6-phosphotransferase (EC 2.7.1.56), encoded by T1E_3265. KEGG R02071.
- (S)-lactaldehyde + glycerone phosphate <-> L-fuculose 1-phosphate(2-) in the intracellular. L-Fuculose-1-phosphate lactaldehyde-lyase (EC 4.1.2.17), encoded by T1E_3587. KEGG R02262.
- H2O + D-fructofuranose 1,6-bisphosphate(4-) <-> beta-D-fructofuranose 6-phosphate(2-) + phosphate in the intracellular. D-Fructose-1,6-bisphosphate 1-phosphohydrolase (EC 3.1.3.11), encoded by T1E_4728. KEGG R00762, R04780.
- beta-D-fructofuranose 6-phosphate(2-) <-> D-mannopyranose 6-phosphate(2-) in the intracellular. D-mannose-6-phosphate aldose-ketose-isomerase (EC 5.3.1.8), encoded by T1E_2632 or T1E_3156. KEGG R00772, R01819.
- alpha-D-mannose 1-phosphate(2-) <-> D-mannopyranose 6-phosphate(2-) in the intracellular. D-mannose 6-phosphate 1,6-phosphomutase (EC 5.4.2.8), encoded by T1E_3027 or T1E_4704. KEGG R01818.
- H(+) + D-fructofuranose 1,6-bisphosphate(4-) + ADP <-> ATP + beta-D-fructofuranose 6-phosphate(2-) in the intracellular. ATP:D-fructose-6-phosphate 1-phosphotransferase (EC 2.7.1.11), encoded by T1E_4728. KEGG R00756, R04779.
- H(+) + D-fructofuranose 1,6-bisphosphate(4-) + phosphate <-> diphosphate(3-) + beta-D-fructofuranose 6-phosphate(2-) in the intracellular. diphosphate:D-fructose-6-phosphate 1-phosphotransferase (EC 2.7.1.90), encoded by T1E_4728. KEGG R00764, R02073.
- H(+) + GTP + alpha-D-mannose 1-phosphate(2-) <-> diphosphate(3-) + GDP-alpha-D-mannose in the intracellular. GTP:alpha-D-mannose-1-phosphate guanylyltransferase (EC 2.7.7.13), encoded by T1E_3026 or T1E_3156. KEGG R00885.
- H2O + GDP-4-dehydro-6-deoxy-alpha-D-mannose(2-) <-> GDP-alpha-D-mannose in the intracellular. GDP-mannose 4,6-hydro-lyase (GDP-4-dehydro-6-deoxy-D-mannose-forming) (EC 4.2.1.47), encoded by T1E_3058. KEGG R00888.
- H2O + 2 NAD(+) + GDP-alpha-D-mannose <-> 3 H(+) + 2 NADH(2-) + GDP-D-mannuronate in the intracellular. GDP-D-mannose:NAD+ 6-oxidoreductase (EC 1.1.1.132), encoded by T1E_3168. KEGG R00880.
- H(+) + GDP-alpha-D-mannose + phosphate <-> H(+) + GDP(2-) + alpha-D-mannose 1-phosphate(2-) in the intracellular. GDP:D-mannose-1-phosphate guanylyltransferase (EC 2.7.7.22), encoded by T1E_3026 or T1E_3156. KEGG R00883.
- alginate <-> alginate in the intracellular. Poly(beta-D-1,4-mannuronide) lyase (EC 4.2.2.11, 4.2.2.3), encoded by T1E_3160. KEGG R03706.

Genes: T1E_1150, T1E_0642, T1E_4728, T1E_3264, T1E_3267, T1E_2632, T1E_3156, T1E_3027, T1E_4704, T1E_3058, T1E_3026, T1E_3160, T1E_3265, T1E_3168, T1E_3587

Subsystem: Fructose and mannose metabolism